One subsystem of AGORA2 Clostridium symbiosum WAL 14163, a genome-scale metabolic model of Clostridium symbiosum WAL 14163, version 2.01: 154 reactions and 240 genes (part 2 of 2).

reaction | equation | compartment | EC | gene rule | PMID
Transport of Glycylleucine by the Apical Pept1 Amino Acid Transporters | Glycylleucine [extracellular space] + H+ [extracellular space] => Glycylleucine [cytosol] + H+ [cytosol] | several | - | (742740.3.peg.1654 and 742740.3.peg.1656 and 742740.3.peg.1658) or (742740.3.peg.1667 and 742740.3.peg.1669 and 742740.3.peg.1671) or (742740.3.peg.2036 and 742740.3.peg.2037 and 742740.3.peg.2038 and 742740.3.peg.2039) or 742740.3.peg.3638 or (742740.3.peg.3780 and 742740.3.peg.3781) or (742740.3.peg.3930 and 742740.3.peg.3933 and 742740.3.peg.3934) or (742740.3.peg.3998 and 742740.3.peg.4001 and 742740.3.peg.4002 and 742740.3.peg.4166 and 742740.3.peg.4170 and 742740.3.peg.4171) or 742740.3.peg.4000 or (742740.3.peg.4706 and 742740.3.peg.4707 and 742740.3.peg.4708 and 742740.3.peg.4709 and 742740.3.peg.870 and 742740.3.peg.873) or (742740.3.peg.568 and 742740.3.peg.569) or (742740.3.peg.582 and 742740.3.peg.583) | -
Glycyl-L-methionine transport via ABC system | ATP [cytosol] + Glycyl-L-methionine [extracellular space] + H2O [cytosol] => ADP [cytosol] + Glycyl-L-methionine [cytosol] + H+ [cytosol] + phosphate [cytosol] | several | - | (742740.3.peg.1654 and 742740.3.peg.1656 and 742740.3.peg.1658) or (742740.3.peg.1667 and 742740.3.peg.1669 and 742740.3.peg.1671) or (742740.3.peg.2036 and 742740.3.peg.2037 and 742740.3.peg.2038 and 742740.3.peg.2039) or 742740.3.peg.3638 or (742740.3.peg.3780 and 742740.3.peg.3781) or (742740.3.peg.3930 and 742740.3.peg.3933 and 742740.3.peg.3934) or (742740.3.peg.3998 and 742740.3.peg.4001 and 742740.3.peg.4002 and 742740.3.peg.4166 and 742740.3.peg.4170 and 742740.3.peg.4171) or 742740.3.peg.4000 or (742740.3.peg.4706 and 742740.3.peg.4707 and 742740.3.peg.4708 and 742740.3.peg.4709 and 742740.3.peg.870 and 742740.3.peg.873) or (742740.3.peg.568 and 742740.3.peg.569) or (742740.3.peg.582 and 742740.3.peg.583) | -
Glycyl-L-phenylalanine transport via ABC system | ATP [cytosol] + Glycylphenylalanine [extracellular space] + H2O [cytosol] => ADP [cytosol] + Glycylphenylalanine [cytosol] + H+ [cytosol] + phosphate [cytosol] | several | - | (742740.3.peg.1654 and 742740.3.peg.1656 and 742740.3.peg.1658) or (742740.3.peg.1667 and 742740.3.peg.1669 and 742740.3.peg.1671) or (742740.3.peg.2036 and 742740.3.peg.2037 and 742740.3.peg.2038 and 742740.3.peg.2039) or 742740.3.peg.3638 or (742740.3.peg.3780 and 742740.3.peg.3781) or (742740.3.peg.3930 and 742740.3.peg.3933 and 742740.3.peg.3934) or (742740.3.peg.3998 and 742740.3.peg.4001 and 742740.3.peg.4002 and 742740.3.peg.4166 and 742740.3.peg.4170 and 742740.3.peg.4171) or 742740.3.peg.4000 or (742740.3.peg.4706 and 742740.3.peg.4707 and 742740.3.peg.4708 and 742740.3.peg.4709 and 742740.3.peg.870 and 742740.3.peg.873) or (742740.3.peg.568 and 742740.3.peg.569) or (742740.3.peg.582 and 742740.3.peg.583) | -
Glycyl-L-proline transport via ABC system | ATP [cytosol] + Glycylproline [extracellular space] + H2O [cytosol] => ADP [cytosol] + Glycylproline [cytosol] + H+ [cytosol] + phosphate [cytosol] | several | - | (742740.3.peg.1654 and 742740.3.peg.1656 and 742740.3.peg.1658) or (742740.3.peg.1667 and 742740.3.peg.1669 and 742740.3.peg.1671) or (742740.3.peg.2036 and 742740.3.peg.2037 and 742740.3.peg.2038 and 742740.3.peg.2039) or 742740.3.peg.3638 or (742740.3.peg.3780 and 742740.3.peg.3781) or (742740.3.peg.3930 and 742740.3.peg.3933 and 742740.3.peg.3934) or (742740.3.peg.3998 and 742740.3.peg.4001 and 742740.3.peg.4002 and 742740.3.peg.4166 and 742740.3.peg.4170 and 742740.3.peg.4171) or 742740.3.peg.4000 or (742740.3.peg.4706 and 742740.3.peg.4707 and 742740.3.peg.4708 and 742740.3.peg.4709 and 742740.3.peg.870 and 742740.3.peg.873) or (742740.3.peg.568 and 742740.3.peg.569) or (742740.3.peg.582 and 742740.3.peg.583) | -
Glycyl-L-tyrosine transport via ABC system | ATP [cytosol] + Glycyl-L-tyrosine [extracellular space] + H2O [cytosol] => ADP [cytosol] + Glycyl-L-tyrosine [cytosol] + H+ [cytosol] + phosphate [cytosol] | several | - | (742740.3.peg.1654 and 742740.3.peg.1656 and 742740.3.peg.1658) or (742740.3.peg.1667 and 742740.3.peg.1669 and 742740.3.peg.1671) or (742740.3.peg.2036 and 742740.3.peg.2037 and 742740.3.peg.2038 and 742740.3.peg.2039) or 742740.3.peg.3638 or (742740.3.peg.3780 and 742740.3.peg.3781) or (742740.3.peg.3930 and 742740.3.peg.3933 and 742740.3.peg.3934) or (742740.3.peg.3998 and 742740.3.peg.4001 and 742740.3.peg.4002 and 742740.3.peg.4166 and 742740.3.peg.4170 and 742740.3.peg.4171) or 742740.3.peg.4000 or (742740.3.peg.4706 and 742740.3.peg.4707 and 742740.3.peg.4708 and 742740.3.peg.4709 and 742740.3.peg.870 and 742740.3.peg.873) or (742740.3.peg.568 and 742740.3.peg.569) or (742740.3.peg.582 and 742740.3.peg.583) | -
glycine reversible transport via sodium symport | Glycine [extracellular space] + Sodium [extracellular space] <=> Glycine [cytosol] + Sodium [cytosol] | several | - | 742740.3.peg.1488 | -
H2O Transport via Diffusion | H2O [extracellular space] <=> H2O [cytosol] | several | - | - | -
hydrogen transport | Hydrogen [cytosol] <=> Hydrogen [extracellular space] | several | - | - | -
Mercury (Hg+2) ABC transporter | ATP [cytosol] + H2O [cytosol] + Hg2+ [cytosol] => ADP [cytosol] + H+ [cytosol] + Hg2+ [extracellular space] + phosphate [cytosol] | several | - | 742740.3.peg.144 or 742740.3.peg.1614 or 742740.3.peg.2429 or 742740.3.peg.4324 or 742740.3.peg.4702 | -
L-histidine reversible transport via proton symport | H+ [extracellular space] + L-histidine [extracellular space] <=> H+ [cytosol] + L-histidine [cytosol] | several | - | - | -
L-isoleucine transport via ABC system | ATP [cytosol] + H2O [cytosol] + L-isoleucine [extracellular space] => ADP [cytosol] + H+ [cytosol] + L-isoleucine [cytosol] + phosphate [cytosol] | several | - | 742740.3.220_24.peg or 742740.3.221_25.peg or 742740.3.222_26.peg or 742740.3.223_23.peg or 742740.3.224_22.peg or 742740.3.4469_24.peg or 742740.3.4470_25.peg or 742740.3.4471_26.peg or 742740.3.4472_23.peg or 742740.3.4473_22.peg | -
L-isoleucine reversible transport via proton symport | H+ [extracellular space] + L-isoleucine [extracellular space] <=> H+ [cytosol] + L-isoleucine [cytosol] | several | - | 742740.3.peg.2980 or 742740.3.peg.4023 or 742740.3.peg.5026 | -
Transport of L-Isoleucine  via Sodium Symport | L-isoleucine [extracellular space] + Sodium [extracellular space] => L-isoleucine [cytosol] + Sodium [cytosol] | several | - | 742740.3.2980_27.peg or 742740.3.4023_27.peg | -
Indole-3-propionate transport via proton symport reversible | H+ [extracellular space] + Indole-3-propionate [extracellular space] <=> H+ [cytosol] + Indole-3-propionate [cytosol] | several | - | - | -
Lactulose transport via proton symport | H+ [extracellular space] + Lactulose [extracellular space] <=> H+ [cytosol] + Lactulose [cytosol] | several | - | - | -
L-leucine transport via ABC system | ATP [cytosol] + H2O [cytosol] + L-leucine [extracellular space] => ADP [cytosol] + H+ [cytosol] + L-leucine [cytosol] + phosphate [cytosol] | several | - | 742740.3.220_24.peg or 742740.3.221_25.peg or 742740.3.222_26.peg or 742740.3.223_23.peg or 742740.3.224_22.peg or 742740.3.4469_24.peg or 742740.3.4470_25.peg or 742740.3.4471_26.peg or 742740.3.4472_23.peg or 742740.3.4473_22.peg | -
L-leucine reversible transport via proton symport | H+ [extracellular space] + L-leucine [extracellular space] <=> H+ [cytosol] + L-leucine [cytosol] | several | - | 742740.3.peg.2980 or 742740.3.peg.4023 or 742740.3.peg.5026 | -
Transport of L-Leucine via Sodium Symport | L-leucine [extracellular space] + Sodium [extracellular space] => L-leucine [cytosol] + Sodium [cytosol] | several | - | 742740.3.2980_27.peg or 742740.3.4023_27.peg | -
L-lysine reversible transport via proton symport | H+ [extracellular space] + L-lysine [extracellular space] <=> H+ [cytosol] + L-lysine [cytosol] | several | - | 742740.3.3009_25.peg | -
maltohexaose transport via ABC system | ATP [cytosol] + H2O [cytosol] + Maltohexaose [extracellular space] => ADP [cytosol] + H+ [cytosol] + Maltohexaose [cytosol] + phosphate [cytosol] | several | - | 742740.3.peg.3347 and 742740.3.peg.3348 | -
Maltotriose transport via ABC system | ATP [cytosol] + H2O [cytosol] + maltotriose [extracellular space] => ADP [cytosol] + H+ [cytosol] + maltotriose [cytosol] + phosphate [cytosol] | several | 3.6.3 | 742740.3.peg.3347 and 742740.3.peg.3348 | -
maltose transport via ABC system | ATP [cytosol] + H2O [cytosol] + Maltose [extracellular space] => ADP [cytosol] + H+ [cytosol] + Maltose [cytosol] + phosphate [cytosol] | several | 3.6.3.19 | 742740.3.peg.3078 or (742740.3.peg.3347 and 742740.3.peg.3348) or 742740.3.peg.843 | -
maltose transport via PEP:Pyr PTS | Maltose [extracellular space] + Phosphoenolpyruvate [cytosol] => Maltose 6-phosphate [cytosol] + Pyruvate [cytosol] | several | - | 742740.3.peg.1170 and 742740.3.peg.1943 | -
L-methionyl-L-alanine transport via ABC system | ATP [cytosol] + H2O [cytosol] + L-methionyl-L-alanine [extracellular space] => ADP [cytosol] + H+ [cytosol] + L-methionyl-L-alanine [cytosol] + phosphate [cytosol] | several | - | (742740.3.peg.1654 and 742740.3.peg.1656 and 742740.3.peg.1658) or (742740.3.peg.1667 and 742740.3.peg.1669 and 742740.3.peg.1671) or (742740.3.peg.2036 and 742740.3.peg.2037 and 742740.3.peg.2038 and 742740.3.peg.2039) or 742740.3.peg.3638 or (742740.3.peg.3780 and 742740.3.peg.3781) or (742740.3.peg.3930 and 742740.3.peg.3933 and 742740.3.peg.3934) or (742740.3.peg.3998 and 742740.3.peg.4001 and 742740.3.peg.4002 and 742740.3.peg.4166 and 742740.3.peg.4170 and 742740.3.peg.4171) or 742740.3.peg.4000 or (742740.3.peg.4706 and 742740.3.peg.4707 and 742740.3.peg.4708 and 742740.3.peg.4709 and 742740.3.peg.870 and 742740.3.peg.873) or (742740.3.peg.568 and 742740.3.peg.569) or (742740.3.peg.582 and 742740.3.peg.583) | -
D-methionine transport via ABC system | ATP [cytosol] + H2O [cytosol] + D-Methionine [extracellular space] => ADP [cytosol] + H+ [cytosol] + D-Methionine [cytosol] + phosphate [cytosol] | several | - | (742740.3.peg.2096 and 742740.3.peg.2097) or (742740.3.peg.4157 and 742740.3.peg.4159) | -
L-methionine S-oxide transport via ABC system | ATP [cytosol] + H2O [cytosol] + L-Methionine Sulfoxide [extracellular space] => ADP [cytosol] + H+ [cytosol] + L-Methionine Sulfoxide [cytosol] + phosphate [cytosol] | several | - | (742740.3.peg.2096 and 742740.3.peg.2097) or (742740.3.peg.4157 and 742740.3.peg.4159) | -
L-methionine R-oxide transport via ABC system | ATP [cytosol] + H2O [cytosol] + L-methionine-R-sulfoxide [extracellular space] => ADP [cytosol] + H+ [cytosol] + L-methionine-R-sulfoxide [cytosol] + phosphate [cytosol] | several | - | (742740.3.peg.2096 and 742740.3.peg.2097) or (742740.3.peg.4157 and 742740.3.peg.4159) | -
L-methionine transport via ABC system | ATP [cytosol] + H2O [cytosol] + L-methionine [extracellular space] => ADP [cytosol] + H+ [cytosol] + L-methionine [cytosol] + phosphate [cytosol] | several | - | 742740.3.1496_23.peg or 742740.3.1678_23.peg or 742740.3.2095_23.peg or 742740.3.2096_24.peg or 742740.3.2097_25.peg or 742740.3.2451_23.peg or 742740.3.4157_25.peg or 742740.3.4158_23.peg or 742740.3.4159_24.peg | -
L-methionine reversible transport via proton symport | H+ [extracellular space] + L-methionine [extracellular space] <=> H+ [cytosol] + L-methionine [cytosol] | several | - | 742740.3.2899.peg or 742740.3.4693.peg | -
Menaquinone Secretion/ Uptake (Menaquinone 8) | Menaquinone 8 [cytosol] <=> Menaquinone 8 [extracellular space] | several | - | - | -
mannitol transport via PEP:Pyr PTS | D-Mannitol [extracellular space] + Phosphoenolpyruvate [cytosol] => D-Mannitol 1-phosphate [cytosol] + Pyruvate [cytosol] | several | - | 742740.3.peg.1170 and 742740.3.peg.2238 and 742740.3.peg.2240 | -
manganese transport in via proton symport | H+ [extracellular space] + Mn2+ [extracellular space] => H+ [cytosol] + Mn2+ [cytosol] | several | - | 742740.3.peg.661 | -
Nicotinic acid transport by proton symport reversible | H+ [cytosol] + Nicotinate [cytosol] <=> H+ [extracellular space] + Nicotinate [extracellular space] | several | - | - | -
sodium transport out via proton antiport | H+ [extracellular space] + Sodium [cytosol] => H+ [cytosol] + Sodium [extracellular space] | several | - | (742740.3.peg.1650 and 742740.3.peg.294) or (742740.3.peg.1650 and 742740.3.peg.4865) or (742740.3.peg.2706 and 742740.3.peg.294) or (742740.3.peg.2706 and 742740.3.peg.4865) or 742740.3.peg.294 or (742740.3.peg.294 and 742740.3.peg.3708) or (742740.3.peg.294 and 742740.3.peg.3983) or (742740.3.peg.294 and 742740.3.peg.820) or (742740.3.peg.3708 and 742740.3.peg.4865) or (742740.3.peg.3983 and 742740.3.peg.4865) or 742740.3.peg.4865 or (742740.3.peg.4865 and 742740.3.peg.820) | -
Transport of Ammonium ion | Ammonium [extracellular space] <=> Ammonium [cytosol] | several | 3.2.1.18 | - | -
O2 Transport (Diffusion) | O2 [extracellular space] <=> O2 [cytosol] | several | - | - | -
Lead (Pb+2) ABC transporter | ATP [cytosol] + H2O [cytosol] + Lead [cytosol] => ADP [cytosol] + H+ [cytosol] + Lead [extracellular space] + phosphate [cytosol] | several | - | 742740.3.peg.144 or 742740.3.peg.1614 or 742740.3.peg.2429 or 742740.3.peg.4324 or 742740.3.peg.4702 | -
pimelate transport via diffusion, reversible | Pimelate [extracellular space] <=> Pimelate [cytosol] | several | - | - | -
phosphate transport via ABC system | ATP [cytosol] + H2O [cytosol] + phosphate [extracellular space] => ADP [cytosol] + H+ [cytosol] + 2 phosphate [cytosol] | several | 3.6.3.27 | 742740.3.peg.3109 and 742740.3.peg.3110 and 742740.3.peg.3111 and 742740.3.peg.3112 | -
PIt6b irreversible | H+ [extracellular space] + phosphate [extracellular space] => H+ [cytosol] + phosphate [cytosol] | several | - | 742740.3.peg.4894 | -
PIt7ir | 3 Sodium [extracellular space] + phosphate [extracellular space] => 3 Sodium [cytosol] + phosphate [cytosol] | several | - | 742740.3.peg.1420 or 742740.3.peg.1502 | -
Pantothenate sodium symporter | Sodium [extracellular space] + (R)-Pantothenate [extracellular space] => Sodium [cytosol] + (R)-Pantothenate [cytosol] | several | - | 742740.3.peg.1329 or 742740.3.peg.4310 | -
Diphosphate export via proton symport | H+ [cytosol] + Diphosphate [cytosol] => H+ [extracellular space] + Diphosphate [extracellular space] | several | - | 742740.3.peg.4894 | -
3-phenylpropionate transport via proton symport, reversible | H+ [extracellular space] + Phenylpropanoate [extracellular space] <=> H+ [cytosol] + Phenylpropanoate [cytosol] | several | - | - | -
L-proline transport via ABC system | ATP [cytosol] + H2O [cytosol] + L-proline [extracellular space] => ADP [cytosol] + H+ [cytosol] + phosphate [cytosol] + L-proline [cytosol] | several | - | 742740.3.peg.2918 or 742740.3.peg.4661 | -
proline transporter | Sodium [extracellular space] + L-proline [extracellular space] <=> Sodium [cytosol] + L-proline [cytosol] | several | - | 742740.3.peg.3119 or 742740.3.peg.4319 | -
Putrescine-ABC transport | ATP [cytosol] + H2O [cytosol] + Putrescine [extracellular space] => ADP [cytosol] + H+ [cytosol] + phosphate [cytosol] + Putrescine [cytosol] | several | 3.6.3.31 | (742740.3.peg.2652 and 742740.3.peg.2703 and 742740.3.peg.2704) or (742740.3.peg.2702 and 742740.3.peg.2703 and 742740.3.peg.2704 and 742740.3.peg.361) | -
Pyridoxine transport via ECF transporter | ATP [cytosol] + H2O [cytosol] + Pyridoxine [extracellular space] => ADP [cytosol] + H+ [cytosol] + phosphate [cytosol] + Pyridoxine [cytosol] | several | - | 742740.3.1549_17.peg | -
Transport of Pyridoxal | Pyridoxal [extracellular space] <=> Pyridoxal [cytosol] | several | - | - | -
riboflavin transport in via proton symport reversible | H+ [extracellular space] + Riboflavin [extracellular space] <=> H+ [cytosol] + Riboflavin [cytosol] | several | - | 742740.3.peg.2669 | -
Riboflavin Transport (ATP Dependent) | ATP [cytosol] + H2O [cytosol] + Riboflavin [extracellular space] => ADP [cytosol] + H+ [cytosol] + phosphate [cytosol] + Riboflavin [cytosol] | several | - | 742740.3.2669.peg | -
L-serine reversible transport via proton symport | H+ [extracellular space] + L-serine [extracellular space] <=> H+ [cytosol] + L-serine [cytosol] | several | - | - | -
sulfate transport in via proton symport | H+ [extracellular space] + sulfate [extracellular space] <=> H+ [cytosol] + sulfate [cytosol] | several | - | 742740.3.peg.585 | -
spermidine transport via ABC system | ATP [cytosol] + H2O [cytosol] + Spermidine [extracellular space] => ADP [cytosol] + H+ [cytosol] + phosphate [cytosol] + Spermidine [cytosol] | several | 3.6.3.31 | (742740.3.peg.2652 and 742740.3.peg.2703 and 742740.3.peg.2704) or (742740.3.peg.2702 and 742740.3.peg.2703 and 742740.3.peg.2704 and 742740.3.peg.361) | -
succinate transport via proton symport | H+ [extracellular space] + Succinate [extracellular space] <=> H+ [cytosol] + Succinate [cytosol] | several | - | - | -
Thymidine Transport in via Proton Symport Reversible | H+ [extracellular space] + Thymidine [extracellular space] <=> H+ [cytosol] + Thymidine [cytosol] | several | - | - | -
thiamine transport via ABC system | ATP [cytosol] + H2O [cytosol] + Thiamin [extracellular space] => ADP [cytosol] + H+ [cytosol] + phosphate [cytosol] + Thiamin [cytosol] | several | - | 742740.3.1800_24.peg or 742740.3.1801_23.peg or 742740.3.1802_25.peg or 742740.3.2937_24.peg or 742740.3.2938_25.peg | -
Thiamine Transport in via Proton Antiport | H+ [cytosol] + Thiamin [extracellular space] <=> H+ [extracellular space] + Thiamin [cytosol] | several | - | 742740.3.peg.3978 | -
uracil transport in via proton symport reversible | H+ [extracellular space] + uracil [extracellular space] <=> H+ [cytosol] + uracil [cytosol] | several | - | 742740.3.peg.3978 or 742740.3.peg.884 | -
L-valine transport via ABC system | ATP [cytosol] + H2O [cytosol] + L-valine [extracellular space] => ADP [cytosol] + H+ [cytosol] + phosphate [cytosol] + L-valine [cytosol] | several | - | 742740.3.220_24.peg or 742740.3.221_25.peg or 742740.3.222_26.peg or 742740.3.223_23.peg or 742740.3.224_22.peg or 742740.3.4469_24.peg or 742740.3.4470_25.peg or 742740.3.4471_26.peg or 742740.3.4472_23.peg or 742740.3.4473_22.peg | -
L-valine reversible transport via proton symport | H+ [extracellular space] + L-valine [extracellular space] <=> H+ [cytosol] + L-valine [cytosol] | several | - | 742740.3.peg.2980 or 742740.3.peg.4023 or 742740.3.peg.5026 | -
L-Valine Transport in via Sodium Symport | Sodium [extracellular space] + L-valine [extracellular space] => Sodium [cytosol] + L-valine [cytosol] | several | - | 742740.3.2980_27.peg or 742740.3.4023_27.peg | -
zinc transport via ABC system | ATP [cytosol] + H2O [cytosol] + Zinc [extracellular space] => ADP [cytosol] + H+ [cytosol] + phosphate [cytosol] + Zinc [cytosol] | several | 3.6.3.5 | (742740.3.peg.1049 and 742740.3.peg.1050 and 742740.3.peg.1051) or (742740.3.peg.2228 and 742740.3.peg.2229 and 742740.3.peg.2230) | -
Major Facilitator (Mfs) Tcdb:2.A.18.6.3 | L-glutamate [extracellular space] + Sodium [extracellular space] => L-glutamate [cytosol] + Sodium [cytosol] | several | - | - | -
Y+Lat2 Utilized Transport | L-arginine [extracellular space] + Ornithine [cytosol] <=> L-arginine [cytosol] + Ornithine [extracellular space] | several | - | 742740.3.1755.peg or 742740.3.2072.peg or 742740.3.2162.peg or 742740.3.245.peg or 742740.3.2935.peg or 742740.3.4156.peg or 742740.3.457.peg or 742740.3.4687.peg or 742740.3.4689.peg or 742740.3.778.peg | -
Major Facilitator(MFS) TCDB:2.A.1.14.6 | Chloride [extracellular space] <=> Chloride [cytosol] | several | - | - | -
7-Aminoclonazepam transport, reversible, hypothetical reaction | 7-Aminoclonazepam [extracellular space] <=> 7-Aminoclonazepam [cytosol] | several | - | - | -
7-Amino Nitrozepam transport, reversible, hypothetical reaction | 7-Amino Nitrozepam [extracellular space] <=> 7-Amino Nitrozepam [cytosol] | several | - | - | -
Chloramphenicol transport, reversible, hypothetical reaction | Chloramphenicol [extracellular space] <=> Chloramphenicol [cytosol] | several | - | - | -
Clonazepam transport, reversible, hypothetical reaction | Clonazepam [extracellular space] <=> Clonazepam [cytosol] | several | - | - | -
Nitrosochloramphenicol transport, reversible, hypothetical reaction | Nitrosochloramphenicol [extracellular space] <=> Nitrosochloramphenicol [cytosol] | several | - | - | -
Nitrazepam transport, reversible, hypothetical reaction | Nitrazepam, Benzalin, Neozepam [extracellular space] <=> Nitrazepam, Benzalin, Neozepam [cytosol] | several | - | - | -
Copper transport via ABC system | ATP [cytosol] + Cu2+ [extracellular space] + H2O [cytosol] => ADP [cytosol] + Cu2+ [cytosol] + H+ [cytosol] + phosphate [cytosol] | several | 3.6.3.4 | 742740.3.peg.144 or 742740.3.peg.1614 or 742740.3.peg.2429 or 742740.3.peg.4324 or 742740.3.peg.4702 | -
Copper export via ATPase | ATP [cytosol] + Cu2+ [cytosol] + H2O [cytosol] => ADP [cytosol] + Cu2+ [extracellular space] + H+ [cytosol] + phosphate [cytosol] | several | 3.6.3, 3.6.3.4 | 742740.3.peg.144 or 742740.3.peg.1614 or 742740.3.peg.2429 or 742740.3.peg.4324 or 742740.3.peg.4702 | -
H+/K+ Gastric/Non-Gastric P-ATPase And ABC ATPase | ATP [cytosol] + H2O [cytosol] + potassium [extracellular space] => ADP [cytosol] + H+ [extracellular space] + potassium [cytosol] + phosphate [cytosol] | several | 3.6.3.10, 3.6.3.12 | 742740.3.peg.1591 and 742740.3.peg.1592 and 742740.3.peg.1593 and 742740.3.peg.1594 and 742740.3.peg.1595 | -
potassium transport via uniport reversible (facilitated diffusion) | potassium [extracellular space] <=> potassium [cytosol] | several | - | - | -
potassium proton antiporter irreversible | H+ [extracellular space] + potassium [cytosol] => H+ [cytosol] + potassium [extracellular space] | several | - | (742740.3.peg.1463 and 742740.3.peg.1464) or (742740.3.peg.2913 and 742740.3.peg.2914 and 742740.3.peg.2915) or (742740.3.peg.4662 and 742740.3.peg.4663) | -
magnesium transport via ABC system | ATP [cytosol] + H2O [cytosol] + magnesium [extracellular space] => ADP [cytosol] + H+ [cytosol] + magnesium [cytosol] + phosphate [cytosol] | several | 3.6.3.2 | - | -
magnesium transport in/out via permease (no H+) | magnesium [cytosol] <=> magnesium [extracellular space] | several | - | 742740.3.peg.1229 or 742740.3.peg.2987 or 742740.3.peg.956 | -
D-ribose transport out via ABC system | ATP [cytosol] + H2O [cytosol] + D-ribose [cytosol] => ADP [cytosol] + H+ [cytosol] + phosphate [cytosol] + D-ribose [extracellular space] | several | - | (742740.3.peg.1574 and 742740.3.peg.1576) or (742740.3.peg.2152 and 742740.3.peg.2153) or (742740.3.peg.2458 and 742740.3.peg.2459 and 742740.3.peg.2460) or (742740.3.peg.2925 and 742740.3.peg.2926) or (742740.3.peg.3138 and 742740.3.peg.3139 and 742740.3.peg.3140 and 742740.3.peg.4930) or (742740.3.peg.427 and 742740.3.peg.428) or 742740.3.peg.4733 or (742740.3.peg.4739 and 742740.3.peg.4740 and 742740.3.peg.4741) or (742740.3.peg.519 and 742740.3.peg.520) or (742740.3.peg.558 and 742740.3.peg.559) or (742740.3.peg.800 and 742740.3.peg.801 and 742740.3.peg.802) | -
D-ribose transport via ABC system | ATP [cytosol] + H2O [cytosol] + D-ribose [extracellular space] => ADP [cytosol] + H+ [cytosol] + phosphate [cytosol] + D-ribose [cytosol] | several | 3.6.3.17 | (742740.3.peg.1574 and 742740.3.peg.1576) or (742740.3.peg.2152 and 742740.3.peg.2153) or (742740.3.peg.2458 and 742740.3.peg.2459 and 742740.3.peg.2460) or (742740.3.peg.2925 and 742740.3.peg.2926) or (742740.3.peg.3138 and 742740.3.peg.3139 and 742740.3.peg.3140 and 742740.3.peg.4930) or (742740.3.peg.427 and 742740.3.peg.428) or 742740.3.peg.4733 or (742740.3.peg.4739 and 742740.3.peg.4740 and 742740.3.peg.4741) or (742740.3.peg.519 and 742740.3.peg.520) or (742740.3.peg.558 and 742740.3.peg.559) or (742740.3.peg.800 and 742740.3.peg.801 and 742740.3.peg.802) | -

Subsystem: Transport, extracellular